Aminosugar metabolism in Methanobrevibacter smithii ATCC 35061
Subsystem of AGORA 1.03 Methanobrevibacter smithii ATCC 35061, a genome-scale metabolic model of Methanobrevibacter smithii ATCC 35061. It holds 9 reactions and 9 genes.

1. Glutamine-Fructose-6-Phosphate Transaminase, EC 2.6.1.16
   D-Fructose 6-phosphate + L-glutamine => D-Glucosamine 6-phosphate + L-glutamate(1-)  (cytosol)
   Genes: 420247.6.peg.1516

2. UDP-N-Acetylglucosamine Diphosphorylase, EC 2.7.7.23
   N-Acetyl-D-glucosamine 1-phosphate + proton + UTP => Diphosphate + UDP-N-acetyl-alpha-D-glucosamine(2-)  (cytosol)
   Genes: 420247.6.peg.638

3. UDP-N-acetylglucosamine 2-epimerase, EC 5.1.3.14
   UDP-N-acetyl-alpha-D-glucosamine(2-) <=> UDP-N-acetyl-D-mannosamine  (cytosol)
   Genes: peg.850

4. UDP-N-acetyl-D-glucosamine 2-epimerase (Hydrolysis), EC 3.2.1.183, 5.1.3.14, 5.1.3.7
   Water + UDP-N-acetyl-alpha-D-glucosamine(2-) <=> N-acetyl-D-mannosamine + proton + UDP  (cytosol)
   Genes: peg.850

5. N-acetylneuraminate synthase
   N-acetyl-D-mannosamine + Water + Phosphoenolpyruvate => N-acetylneuraminate + hydrogenphosphate  (cytosol)
   Genes: peg.1530

6. CMP Sialic Acid Synthase
   N-acetylneuraminate + CTP => CMP-N-acetyl-beta-neuraminate(2-) + Diphosphate  (cytosol)
   Genes: (peg.940) or (peg.1529)

7. UDP-N-Acetylglucosamine 4-Epimerase, EC 5.1.3.2, 5.1.3.7
   UDP-N-acetyl-alpha-D-glucosamine(2-) <=> UDP-N-acetyl-D-galactosamine(2-)  (cytosol)
   Genes: (peg.1691) or (peg.330)

8. UDP-N-acetylglucosamine 1-carboxyvinyltransferase (EC 2.5.1.7)
   Phosphoenolpyruvate + UDP-N-acetyl-alpha-D-glucosamine(2-) <=> hydrogenphosphate + UDP-N-acetyl-3-O-(1-carboxyvinyl)-D-glucosamine  (cytosol)

9. UDPgalactopyranose mutase, EC 5.4.99.9
   UDP-D-galactose(2-) => UDP-D-galacto-1,4-furanose  (cytosol)
   Genes: peg.1495

Genes: peg.1530, peg.940, peg.1529, 420247.6.peg.1516, peg.850, peg.1691, peg.330, 420247.6.peg.638, peg.1495